Glutamine/Glutamate/Aspartate/Asparagine Biosynthesis in an organism or community that the file does not name
Subsystem of 2016_03_22_sbml_test (marichards/methanococcus), a genome-scale metabolic model of an organism or community that the file does not name. It holds 3 reactions and 5 genes.

- ATP + NH3 + L-Glutamate → H+ + Phosphate + ADP + L-Glutamine in the cytosol. L-Glutamate:ammonia ligase (ADP-forming) (EC 6.3.1.2), encoded by kb|g.575.peg.1206.
- NADP + 2 L-Glutamate ⇌ H+ + NADPH + L-Glutamine + 2-Oxoglutarate in the cytosol. L-Glutamate:NADP+ oxidoreductase (transaminating) (EC 1.4.1.13), encoded by kb|g.575.peg.82 and kb|g.575.peg.81 and kb|g.575.peg.80.
- H2O + ATP + L-Aspartate + L-Glutamine → PPi + L-Glutamate + AMP + L-Asparagine in the cytosol. L-aspartate:L-glutamine amido-ligase (AMP-forming) (EC 6.3.5.4), encoded by kb|g.575.peg.918.